Nitrobacter_winogradskyi_Nb-255_SEED_model (chaplenf/microBiome-v2.1): Biotin metabolism
Organism: Nitrobacter winogradskyi
4 reactions and 4 genes.
The model file names no subsystems; reactions are grouped by the subsystem or pathway that their identifiers have in BiGG, VMH, KEGG or MetaCyc, so a group may be only a fragment of its pathway.

1. Biotin:CoA ligase (AMP-forming), EC 6.2.1.11
   PPi + Biotinyl-5-AMP → ATP + H+ + BIOT  (cytosol)
   Genes: peg.2165

2. 6-Carboxyhexanoyl-CoA:L-alanine C-carboxyhexanoyltransferase, EC 2.3.1.47
   L-Alanine + H+ + Pimeloyl-CoA → CoA + CO2 + 8-Amino-7-oxononanoate  (cytosol)
   Genes: peg.2321

3. S-Adenosyl-L-methionine:8-amino-7-oxononanoate aminotransferase, EC 2.6.1.62
   S-Adenosyl-L-methionine + 8-Amino-7-oxononanoate ⇌ 7-8-Diaminononanoate + S-Adenosyl-4-methylthio-2-oxobutanoate  (cytosol)
   Genes: peg.2319

4. 7,8-Diaminononanoate:carbon-dioxide cyclo-ligase, EC 6.3.3.3
   ATP + CO2 + 7-8-Diaminononanoate → ADP + Phosphate + 3 H+ + Dethiobiotin  (cytosol)
   Genes: peg.2320

Genes: peg.2165, peg.2321, peg.2320, peg.2319